Cardiolipin Biosynthesis CL(a-13:0/i-21:0/i-20:0/i-18:0) (SMP0048417, PW049323)

Organism: Homo sapiens
Category: Disease

Reactions:
1. NADH + Dihydroxyacetone phosphate + Hydrogen Ion => NAD + Glycerol 3-phosphate; catalysed by Glycerol-3-phosphate dehydrogenase [NAD(+)], cytoplasmic (GPD1)
2. Anteisotridecanoyl-CoA + Glycerol 3-phosphate => Coenzyme A + LPA(a-13:0/0:0); catalysed by Glycerol-3-phosphate acyltransferase 1, mitochondrial (GPAM)
3. Isoheneicosanoyl-CoA + LPA(a-13:0/0:0) => Coenzyme A + PA(a-13:0/i-21:0); catalysed by 1-acyl-sn-glycerol-3-phosphate acyltransferase epsilon (AGPAT5)
4. Cytidine triphosphate + PA(a-13:0/i-21:0) => CDP-DG(a-13:0/i-21:0) + Pyrophosphate; catalysed by Phosphatidate cytidylyltransferase 2 (CDS2); EC 2.7.7.41
5. CDP-DG(a-13:0/i-21:0) + Glycerol 3-phosphate => Cytidine monophosphate + PGP(a-13:0/i-21:0); catalysed by CDP-diacylglycerol--glycerol-3-phosphate 3-phosphatidyltransferase, mitochondrial (PGS1); EC 2.7.8.5
6. PGP(a-13:0/i-21:0) + Water => PG(a-13:0/i-21:0) + Phosphate; catalysed by Phosphatidylglycerophosphatase and protein-tyrosine phosphatase 1 (PTPMT1)
7. PG(a-13:0/i-21:0) + CDP-DG(i-20:0/i-18:0) => Cytidine monophosphate + CL(a-13:0/i-21:0/i-20:0/i-18:0); catalysed by Cardiolipin synthase (CRLS1)

Linked pathways:
Glycolysis via Dihydroxyacetone phosphate

Proteins:
Phosphatidate cytidylyltransferase 2 (CDS2, O95674); Cardiolipin synthase (CRLS1, Q9UJA2); CDP-diacylglycerol--glycerol-3-phosphate 3-phosphatidyltransferase, mitochondrial (PGS1, Q32NB8); Glycerol-3-phosphate acyltransferase 1, mitochondrial (GPAM, Q9HCL2); Glycerol-3-phosphate dehydrogenase [NAD(+)], cytoplasmic (GPD1, P21695); Phosphatidylglycerophosphatase and protein-tyrosine phosphatase 1 (PTPMT1, Q8WUK0); 1-acyl-sn-glycerol-3-phosphate acyltransferase epsilon (AGPAT5, Q9NUQ2)

Metabolites:
Anteisotridecanoyl-CoA; CDP-DG(a-13:0/i-21:0); CDP-DG(i-20:0/i-18:0); CL(a-13:0/i-21:0/i-20:0/i-18:0); Coenzyme A; Cytidine monophosphate; Cytidine triphosphate; Dihydroxyacetone phosphate; Glycerol 3-phosphate; Hydrogen Ion; Isoheneicosanoyl-CoA; LPA(a-13:0/0:0); NAD; NADH; PA(a-13:0/i-21:0); PG(a-13:0/i-21:0); PGP(a-13:0/i-21:0); Phosphate; Pyrophosphate; Water

Description:
Cardiolipin (CL) is an important component of the inner mitochondrial membrane where it constitutes about 20% of the total lipid composition. It is essential for the optimal function of numerous enzymes that are involved in mitochondrial energy metabolism. (Wikipedia) Cardiolipin biosynthesis occurs mainly in the mitochondria, but there also exists an alternative synthesis route for CDP-diacylglycerol that takes place in the endoplasmic reticulum. This second route may supplement this pathway. All membrane-localized enzymes are coloured dark green in the image. First, dihydroxyacetone phosphate (or glycerone phosphate) from glycolysis is used by the cytosolic enzyme glycerol-3-phosphate dehydrogenase [NAD(+)] to synthesize sn-glycerol 3-phosphate. Second, the mitochondrial outer membrane enzyme glycerol-3-phosphate acyltransferase esterifies an acyl-group to the sn-1 position of sn-glycerol 3-phosphate to form 1-acyl-sn-glycerol 3-phosphate (lysophosphatidic acid or LPA). Third, the enzyme 1-acyl-sn-glycerol-3-phosphate acyltransferase converts LPA into phosphatidic acid (PA or 1,2-diacyl-sn-glycerol 3-phosphate) by esterifying an acyl-group to the sn-2 position of the glycerol backbone. PA is then transferred to the inner mitochondrial membrane to continue cardiolipin synthesis. Fourth, magnesium-dependent phosphatidate cytidylyltransferase catalyzes the conversion of PA into CDP-diacylglycerol. Fifth, CDP-diacylglycerol--glycerol-3-phosphate 3-phosphatidyltransferase synthesizes phosphatidylglycerophosphate (PGP). Sixth, phosphatidylglycerophosphatase and protein-tyrosine phosphatase dephosphorylates PGP to form phosphatidylglycerol (PG). Last, cardiolipin synthase catalyzes the synthesis of cardiolipin by transferring a phosphatidyl group from a second CDP-diacylglycerol to PG. It requires a divalent metal cation cofactor. Newly synthesized cardiolipins undergo remodeling, a process carried out by the enzyme tafazzin. A mutated tafazzin gene disrupts this post-synthetic remodeling and causes Barth syndrome (BTHS), an X-linked human disease (PMID: 16973164). BTHS patients seem to lack acyl specificity and consequently, many potential cardiolipin species can exist (PMID: 16226238).

References:
PMID 16678169, PMID 21173190, PMID 22409430, PMID 18238778, PMID 16460752, PMID 24549054, PMID 7772607, PMID 14702039, PMID 17974005